One subsystem of AGORA2 Staphylococcus aureus M1407, a genome-scale metabolic model of Staphylococcus aureus M1407, version 2.01: 3 reactions and 1 gene.

reaction | equation | compartment | EC | gene rule | PMID
salicylate,NADH:oxygen oxidoreductase | 4-Hydroxymethylsalicylate + 2 proton + Nicotinamide adenine dinucleotide - reduced + O2 → 4-Hydroxymethylcatechol + Carbon dioxide + Water + Nicotinamide adenine dinucleotide | cytosol | 1.14.13.1 | I895_RS05410 | -
salicylate,NADH:oxygen oxidoreductase | 2 proton + m-Cresotic acid + Nicotinamide adenine dinucleotide - reduced + O2 → 4-Methylcatechol + Carbon dioxide + Water + Nicotinamide adenine dinucleotide | cytosol | 1.14.13.1 | I895_RS05410 | -
salicylate,NADH:oxygen oxidoreductase | 3-Methylsalicylate + 2 proton + Nicotinamide adenine dinucleotide - reduced + O2 → 3-Methylcatechol + Carbon dioxide + Water + Nicotinamide adenine dinucleotide | cytosol | 1.14.13.1 | I895_RS05410 | -

Subsystem: Naphthalene degradation